AGORA2 Escherichia coli 179100: Fructose and mannose metabolism
Organism: Escherichia coli 179100
33 reactions and 54 genes.

1. Alditol:NADP+ 1-oxidoreductase (ADTLOR)
   Glycitol + NADP+ <=> Aldose + H+ + NADPH  (cytosol)
   Genes: WP_001058807.1

2. Alditol:NAD+ 1-oxidoreductase (ALDTLOR)
   Glycitol + NAD+ <=> Aldose + H+ + NADH  (cytosol)
   Genes: WP_001058807.1

3. alpha-D-Glucose:NADP+ 1-oxidoreductase (AGOR)
   NADP+ + D-glucitol <=> D-glucose + H+ + NADPH  (cytosol)
   Genes: WP_001058807.1

4. xylose isomerase (XYLI2), EC 5.3.1.5
   D-glucose <=> D-Fructose  (cytosol)
   Genes: (EC179100_RS06135 or WP_001426367.1) or (WP_000790009.1 or EC179100_RS03665)

5. D-Fructose 2-phosphate phosphatase (DF2PP)
   beta-D-Fructose 2-phosphate + H2O <=> D-Fructose + H+ + phosphate  (cytosol)
   Genes: WP_001307855.1

6. Hexokinase (D-Fructose:ATP) (HEX7), EC 2.7.1.1, 2.7.1.4
   ATP + D-Fructose => ADP + D-Fructose 6-phosphate + H+  (cytosol)

7. ADP:D-fructose-6-phosphate 1-phosphotransferase (ADP1P)
   ADP + D-Fructose 6-phosphate <=> AMP + D-Fructose 1,6-bisphosphate + H+  (cytosol)
   Genes: WP_001504868.1 or EC179100_RS08070 or WP_001504743.1 or EC179100_RS05145 or WP_001504889.1

8. mannitol-1-phosphate 5-dehydrogenase (M1PD), EC 1.1.1.17
   D-Mannitol 1-phosphate + NAD+ <=> D-Fructose 6-phosphate + H+ + NADH  (cytosol)
   Genes: (WP_001504839.1 or EC179100_RS05945) or (EC179100_RS05945 or WP_001504839.1)

9. Mannose-6-Phosphate Isomerase (MAN6PI), EC 5.3.1.8
   D-Mannose 6-phosphate <=> D-Fructose 6-phosphate  (cytosol)
   Genes: EC179100_RS14020 or WP_001504307.1 or EC179100_RS13910 or EC179100_RS15955

10. sorbitol-6-phosphate dehydrogenase (SBTPD), EC 1.1.1.140
   NAD+ + D-Sorbitol 6-phosphate <=> D-Fructose 6-phosphate + H+ + NADH  (cytosol)
   Genes: EC179100_RS10295 or EC179100_RS10295

11. Ketohexokinase (KHK), EC 2.7.1.3
   ATP + D-Fructose => ADP + D-Fructose 1-phosphate + H+  (cytosol)
   Genes: EC179100_RS07340

12. D-Fructose 1-Phosphate D-Glyceraldehyde-3-Phosphate-Lyase (FBA2), EC 4.1.2.13
   D-Fructose 1-phosphate <=> Dihydroxyacetone phosphate + D-Glyceraldehyde  (cytosol)
   Genes: (EC179100_RS0126140 or EC179100_RS09250) or WP_000440775.1

13. L-fuculose 1-phosphate aldolase (FCLPA), EC 4.1.2.17
   L-Fuculose 1-phosphate <=> Dihydroxyacetone phosphate + (S)-lactaldehyde  (cytosol)
   Genes: EC179100_RS09850 or EC179100_RS08110

14. Rhamnulose-1-phosphate aldolase (RMPA), EC 4.1.2.19
   L-Rhamnulose 1-phosphate <=> Dihydroxyacetone phosphate + (S)-lactaldehyde  (cytosol)
   Genes: WP_001179764.1 or EC179100_RS04445

15. Triokinase (TRIOK), EC 2.7.1.28
   ATP + D-Glyceraldehyde => ADP + Glyceraldehyde 3-phosphate + H+  (cytosol)
   Genes: WP_001299416.1 or WP_000706356.1 or EC179100_RS22025

16. alpha-D-mannosyl-3-phosphoglycerate phosphohydrolase (AMPGPH)
   2-(alpha-D-Mannosyl)-3-phosphoglycerate + H2O <=> H+ + 2(alpha-D-Mannosyl)-D-glycerate + phosphate  (cytosol)
   Genes: WP_000213425.1

17. ATP:erythritol 4-phosphotransferase (ETLPT)
   ATP + Erythritol <=> ADP + D-Erythritol 4-phosphate  (cytosol)
   Genes: EC179100_RS04115 or WP_000136788.1

18. Fructose-2, 6-Bisphosphate 2-Phosphatase (FBP26), EC 3.1.3.46
   beta-D-fructofuranose 2,6-bisphosphate(4-) + H2O => D-Fructose 6-phosphate + phosphate  (cytosol)
   Genes: EC179100_RS22180

19. L-fucose isomerase (FCI), EC 5.3.1.25
   L-fucose <=> L-fuculose  (cytosol)
   Genes: WP_001464601.1 or EC179100_RS09840

20. L-fuculokinase (FCLK), EC 2.7.1.51
   ATP + L-fuculose => ADP + L-Fuculose 1-phosphate + H+  (cytosol)
   Genes: WP_000808376.1 or EC179100_RS09835

21. Fucokinase (FK), EC 2.7.1.52
   ATP + L-fucose => ADP + L-Fucose 1-phosphate + H+  (cytosol)
   Genes: EC179100_RS13355 or WP_000091263.1

22. Hexokinase (D-Mannose:ATP) (HEX4), EC 2.7.1.1, 2.7.1.7
   ATP + D-Mannose => ADP + H+ + D-Mannose 6-phosphate  (cytosol)

23. Phosphomannomutase (PMANM), EC 5.4.2.8
   D-Mannose 1-phosphate <=> D-Mannose 6-phosphate  (cytosol)
   Genes: EC179100_RS14025 or EC179100_RS13915

24. Mannose-1-Phosphate Guanylyltransferase (GDP) (MAN1PT2), EC 2.7.7.22
   GDP + H+ + D-Mannose 1-phosphate => GDP-alpha-D-mannose(2-) + phosphate  (cytosol)
   Genes: (EC179100_RS13910 or EC179100_RS14020) or (EC179100_RS14020 or EC179100_RS13910)

25. GDP-D-Mannose Dehydratase (GMAND), EC 4.2.1.47
   GDP-alpha-D-mannose(2-) => GDP-4-dehydro-6-deoxy-alpha-D-mannose(2-) + H2O  (cytosol)
   Genes: WP_000048190.1 or EC179100_RS13890

26. GDP-L-Fucose Synthase (GFUCS), EC 1.1.1.271
   GDP-4-dehydro-6-deoxy-alpha-D-mannose(2-) + H+ + NADPH => GDP-L-fucose(2-) + NADP+  (cytosol)
   Genes: EC179100_RS13895

27. Alpha-galactosidase (EC 3.2.1.22) (MANA4)
   H2O + mannotriose (beta-1,4) <=> D-Galactose + Melibiose  (cytosol)
   Genes: EC179100_RS03065

28. mannitol 1 phosphatase (MNLP)
   H2O + D-Mannitol 1-phosphate => D-Mannitol + phosphate  (cytosol)
   Genes: EC179100_RS18845

29. L-rhamnose isomerase (RMI), EC 5.3.1.14
   L-Rhamnose <=> L-Rhamnulose  (cytosol)
   Genes: (EC179100_RS04440 or WP_001358476.1) or (EC179100_RS04440 or WP_001358476.1)

30. rhamnulokinase (RMK), EC 2.7.1.5
   ATP + L-Rhamnulose => ADP + H+ + L-Rhamnulose 1-phosphate  (cytosol)
   Genes: EC179100_RS04435 or WP_000144050.1

31. salicylaldehyde:NAD+ oxidoreductase (SCALDOR)
   H2O + NAD+ + Salicylaldehyde <=> 2 H+ + NADH + Salicylic acid, o-Hydroxybenzoic acid  (cytosol)
   Genes: EC179100_RS06825 or WP_000799956.1 or WP_001289162.1

32. L-sorbose 1-phosphate reductase (SRBL1PR), EC 1.1.1.-
   NADPH + L-Sorbose 1-phosphate <=> NADP+ + D-Sorbitol 6-phosphate  (cytosol)
   Genes: WP_000853221.1

33. Xylitol:NADP+ oxidoreductase (XYLOR), EC 1.1.1.179
   NADP+ + xylitol <=> H+ + NADPH + aldehydo-D-xylose  (cytosol)
   Genes: WP_001058807.1